Gut microbiome atlas model msp_0722: Pyruvate metabolism
Organism: Blautia obeum 2 (metagenomic species pangenome msp_0722)
14 reactions.
The model file names no subsystems; reactions are grouped by the subsystem or pathway that their identifiers have in BiGG, VMH, KEGG or MetaCyc, so a group may be only a fragment of its pathway.

1. ATP:pyruvate,orthophosphate phosphotransferase, EC 2.7.9.1
   PPi + AMP + Phosphoenolpyruvate => ATP + Phosphate + Pyruvate + H+  (cytosol)

2. Acetyl-CoA:formate C-acetyltransferase, EC 2.3.1.54
   CoA + Pyruvate => Acetyl-CoA + Formate  (cytosol)

3. Acetyl-CoA hydrolase, EC 3.1.2.1
   H2O + Acetyl-CoA => CoA + Acetate + H+  (cytosol)

4. Acetyl-CoA:propanoate CoA-transferase, EC 2.8.3.1
   Acetyl-CoA + Propionate <=> Acetate + Propionyl-CoA  (cytosol)

5. (S)-Malate:NADP+ oxidoreductase(oxaloacetate-decarboxylating), EC 1.1.1.38, 1.1.1.39, 1.1.1.40, 4.1.1.3
   NAD + L-Malate <=> NADH + CO2 + Pyruvate  (cytosol)

6. (S)-Malate:NADP+ oxidoreductase(oxaloacetate-decarboxylating), EC 1.1.1.38, 1.1.1.39, 1.1.1.40, 4.1.1.3
   NADP + L-Malate <=> NADPH + CO2 + Pyruvate  (cytosol)

7. Oxaloacetate carboxy-lyase, EC 4.1.1.3
   Oxaloacetate + H+ => CO2 + Pyruvate  (cytosol)

8. Acetyl adenylate:CoA ligase (AMP-forming), EC 6.2.1.1
   CoA + Acetyl adenylate => AMP + Acetyl-CoA  (cytosol)

9. Acetate:CoA ligase (AMP-forming), EC 6.2.1.1
   PPi + Acetyl adenylate => ATP + Acetate + H+  (cytosol)

10. Acetyl phosphate phosphohydrolase, EC 3.6.1.7
   H2O + Acetylphosphate => Phosphate + Acetate + 2 H+  (cytosol)

11. S-(2-Hydroxyacyl)glutathione hydrolase, EC 3.1.2.6
   H2O + (R)-S-Lactoylglutathione => GSH + H+ + D-Lactate  (cytosol)

12. NTP:pyruvate O2-phosphotransferase, EC 2.7.1.40
   Phosphoenolpyruvate + NDP => Pyruvate + NTP  (cytosol)

13. (R)-S-Lactoylglutathione methylglyoxal-lyase (isomerizing), EC 4.4.1.5
   (R)-S-Lactoylglutathione => GSH + 2-Oxopropanal  (cytosol)

14. (R)-Lactaldehyde:NAD+ oxidoreductase, EC 1.1.1.78, 1.1.1.79, 1.1.1.21
   NADH + H+ + 2-Oxopropanal => NAD + D-Lactaldehyde  (cytosol)